Path2Models BMID000000141821: Benzoate degradation
Organism: Salmonella schwarzengrund (strain CVM19633)
9 reactions and 11 genes.
The model assigns no subsystems; reactions are grouped by the KEGG pathway of their KEGG reaction, so a group may be only a fragment of its pathway. Arrows are two-way because the pipeline did not curate directions.

1. (S)-3-Hydroxybutanoyl-CoA hydro-lyase (MNXR1863_i), EC 4.2.1.-, 4.2.1.116, 4.2.1.17, 4.2.1.55
   H2O + crotonoyl-CoA(4-) <=> (S)-3-hydroxybutanoyl-CoA(4-)  (intracellular)
   Genes: SeSA_A2617 or SeSA_A4190

2. (S)-3-Hydroxybutanoyl-CoA:NADP+ oxidoreductase (MNXR5688_i), EC 1.1.1.157, 1.1.1.35
   H(+) + acetoacetyl-CoA(4-) + NADPH <=> (S)-3-hydroxybutanoyl-CoA(4-) + NADP(+)  (intracellular)
   Genes: SeSA_A2617 or SeSA_A4190

3. 3-oxoadipate:NADP+ oxidoreductase (MNXR7242_i), EC 1.3.1.32
   H(+) + maleylacetate + NADPH <=> NADP(+) + 3-oxoadipate  (intracellular)
   Genes: MetaCyc_GH9O_4562_MONOMER

4. Acetyl-CoA:acetyl-CoA C-acetyltransferase (MNXR341_i), EC 2.3.1.16, 2.3.1.9
   CoA + acetoacetyl-CoA(4-) <=> 2 acetyl-CoA(4-)  (intracellular)
   Genes: SeSA_A3188

5. Succinyl-CoA:acetyl-CoA C-acyltransferase (MNXR209_i), EC 2.3.1.-, 2.3.1.16, 2.3.1.174
   CoA + 3-oxoadipyl-CoA(5-) <=> acetyl-CoA(4-) + succinyl-CoA(5-)  (intracellular)
   Genes: SeSA_A2618 or SeSA_A4189

6. acetaldehyde:NAD+ oxidoreductase (CoA-acetylating) (MNXR353_i), EC 1.2.1.10
   H(+) + NADH(2-) + acetyl-CoA(4-) <=> CoA + acetaldehyde + NAD(+)  (intracellular)
   Genes: SeSA_A1882 or SeSA_A2697 or MetaCyc_GH9O_1491_MONOMER

7. 2-Hydroxymuconate semialdehyde:NAD+ 6-oxidoreductase (MNXR55632_i), EC 1.2.1.-, 1.2.1.32, 1.2.1.85
   2-Hydroxymuconate semialdehyde + H2O + NAD(+) <=> H(+) + NADH(2-) + (3E)-2-oxohex-3-enedioate  (intracellular)
   Genes: MetaCyc_GH9O_2448_MONOMER

8. 4-Oxalocrotonate carboxy-lyase (MNXR59375_i), EC 4.1.1.77
   H(+) + (3E)-2-oxohex-3-enedioate <=> CO(2) + 2-Hydroxy-2,4-pentadienoate  (intracellular)
   Genes: MetaCyc_GH9O_2444_MONOMER

9. benzoate:CoA ligase (AMP-forming) (MNXR9744_i), EC 6.2.1.25
   diphosphate(3-) + AMP + benzoyl-CoA <=> CoA + benzoate + ATP  (intracellular)